One subsystem of all_models_refined (auz107/DS_Lab), a genome-scale metabolic model of Methanosarcina barkeri: 6 reactions and 6 genes.

1. phosphoadenylyl-sulfate reductase (thioredoxin), EC 1.8.4.8
   3'-Phosphoadenylyl sulfate + Reduced thioredoxin → 2 H+ + Adenosine 3',5'-bisphosphate + Sulfite + Oxidized thioredoxin  (cytosol)
   Genes: Mbar_A0559 or Mbar_A2943

2. serine O-acetyltransferase, EC 2.3.1.30
   Acetyl-CoA + L-Serine ⇌ O-Acetyl-L-serine + CoA  (cytosol)
   Genes: Mbar_A2421

3. cysteine synthase (reversible)
   O-Acetyl-L-serine + Hydrogen sulfide ⇌ Acetate + L-Cysteine + H+  (cytosol)
   Genes: Mbar_A2422

4. Cysteine Desulfhydrase, EC 4.4.1.1, 4.4.1.28, 4.4.1.8
   L-Cysteine + H2O → Hydrogen sulfide + Ammonium + Pyruvate  (cytosol)
   Genes: Mbar_A3023

5. Cysteinyl-tRNA synthetase, EC 6.1.1.15, 6.1.1.16
   ATP + L-Cysteine + tRNA(Cys) → AMP + L-Cysteinyl-tRNA(Cys) + Diphosphate  (cytosol)
   Genes: Mbar_A1653

6. thiosulfate reductase
   H2 + Thiosulfate → Hydrogen sulfide + Sulfite  (cytosol)

Genes: Mbar_A3023, Mbar_A2422, Mbar_A1653, Mbar_A0559, Mbar_A2943, Mbar_A2421

Subsystem: Cysteine Metabolism